AGORA2 Salmonella enterica subsp enterica serovar Enteritidis str 77 0424: Phenylalanine metabolism
Organism: Salmonella enterica subsp enterica serovar Enteritidis str 77 0424
11 reactions and 21 genes.

1. 3-deoxy-D-arabino-heptulosonate 7-phosphate synthetase, EC 4.1.2.15
   D-Erythrose 4-phosphate + Water + Phosphoenolpyruvate => 2-Dehydro-3-deoxy-D-arabino-heptonate 7-phosphate + hydrogenphosphate  (cytosol)
   Genes: (SEEE0424_RS39130 or SEEE0424_RS40995 or SEEE0424_RS28315) and unknown genes

2. 3-dehydroquinate synthase, EC 4.2.3.4
   2-Dehydro-3-deoxy-D-arabino-heptonate 7-phosphate => 3-Dehydroquinate + hydrogenphosphate  (cytosol)
   Genes: SEEE0424_RS33935

3. 3-dehydroquinate dehydratase, irreversible, EC 4.2.1.10
   3-Dehydroquinate => 3-Dehydroshikimate + Water  (cytosol)
   Genes: SEEE0424_RS41045

4. shikimate dehydrogenase, EC 1.1.1.25
   3-Dehydroshikimate + proton + Nicotinamide adenine dinucleotide phosphate - reduced <=> Nicotinamide adenine dinucleotide phosphate + Shikimate  (cytosol)
   Genes: SEEE0424_RS45765 or SEEE0424_RS41050 or SEEE0424_RS38960

5. shikimate kinase, EC 2.7.1.71
   ATP + Shikimate => ADP + proton + Shikimate 5-phosphate  (cytosol)
   Genes: 891411.3.2172_1.peg or 891411.3.2571_3.peg

6. 3-phosphoshikimate 1-carboxyvinyltransferase, EC 2.5.1.19
   Phosphoenolpyruvate + Shikimate 5-phosphate <=> 5-O-(1-Carboxyvinyl)-3-phosphoshikimate + hydrogenphosphate  (cytosol)
   Genes: 891411.3.4197_6.peg

7. chorismate synthase, EC 4.2.3.5
   5-O-(1-Carboxyvinyl)-3-phosphoshikimate => chorismate + hydrogenphosphate  (cytosol)
   Genes: 891411.3.1311.peg

8. chorismate mutase, EC 5.4.99.5
   chorismate => Prephenate  (cytosol)
   Genes: 891411.3.958_10_23.peg or 891411.3.960_10_13.peg

9. L-arogenate:2-oxoglutarate aminotransferase, EC 2.6.1.57
   L-Arogenate + Oxaloacetate <=> L-aspartate + Prephenate  (cytosol)
   Genes: 891411.3.1644_21.peg or 891411.3.1688_21.peg or 891411.3.3028_20.peg or 891411.3.3329_16.peg or 891411.3.3808_21.peg or 891411.3.4168_21.peg or 891411.3.850_21.peg

10. prephenate dehydratase, EC 4.2.1.51
   proton + Prephenate => Carbon dioxide + Water + keto-phenylpyruvate  (cytosol)
   Genes: 891411.3.960_10_13.peg

11. Phenylalanine Transaminase, EC 2.6.1.1, 2.6.1.42, 2.6.1.5, 2.6.1.57, 2.6.1.58, 2.6.1.9
   2-Oxoglutarate + L-phenylalanine <=> L-glutamate + keto-phenylpyruvate  (cytosol)
   Genes: 891411.3.1644_21.peg or 891411.3.1688_21.peg or 891411.3.3028_20.peg or 891411.3.3329_16.peg or 891411.3.3808_21.peg or 891411.3.4168_21.peg or 891411.3.850_21.peg